One subsystem of Path2Models BMID000000141962, a genome-scale metabolic model of Rothia mucilaginosa (strain DY-18): 1 reaction and 1 gene.
The model assigns no subsystems; reactions are grouped by the KEGG pathway of their KEGG reaction, so a group may be only a fragment of its pathway. Arrows are two-way because the pipeline did not curate directions.

1. R04257, EC 1.14.-.-
   piceatannol <-> trans-resveratrol  (intracellular)
   Genes: RMDY18_19040
   KEGG R04257

Subsystem: Stilbenoid, diarylheptanoid and gingerol biosynthesis